One subsystem of KBase model GCF_000013745.1, a genome-scale metabolic model of Rhodopseudomonas palustris BisB18: 13 reactions and 24 genes.
The model file names no subsystems; reactions are grouped by the subsystem or pathway that their identifiers have in BiGG, VMH, KEGG or MetaCyc, so a group may be only a fragment of its pathway.

1. 2-Methyl-3-oxopropanoate:NAD+ oxidoreductase (CoA-propanoylating), EC 1.2.1.27
   NAD + CoA + 3-Oxo-2-methylpropanoate <-> NADH + CO2 + Propionyl-CoA  (cytosol)
   Genes: RPC_RS15520

2. propanoyl-CoA:oxaloacetate C-propanoyltransferase (thioester-hydrolysing, 1-carboxyethyl-forming), EC 2.3.3.5, 4.1.3.31
   H2O + Oxaloacetate + Propionyl-CoA -> CoA + H+ + 2-Methylcitrate  (cytosol)
   Genes: RPC_RS17635

3. 2-Hydroxybutane-1,2,3-tricarboxylate hydro-lyase, EC 4.2.1.79
   2-Methylcitrate <-> H2O + cis-2-Methylaconitate  (cytosol)
   Genes: RPC_RS17640

4. (2S,3R)-3-Hydroxybutane-1,2,3-tricarboxylate hydro-lyase, EC 4.2.1.99
   Methylisocitrate <-> H2O + cis-2-Methylaconitate  (cytosol)
   Genes: RPC_RS01040

5. propanoyl-CoA:formate C-propanoyltransferase, EC 2.3.1.-, 2.3.1.54
   CoA + 2-Oxobutyrate <-> Formate + Propionyl-CoA  (cytosol)
   Genes: RPC_RS05855 and RPC_RS05435 and RPC_RS14930

6. propanoyl-CoA:phosphate propanoyltransferase, EC 2.3.1.-, 2.3.1.222, 2.3.1.8
   Phosphate + Propionyl-CoA <-> CoA + Propionyl phosphate  (cytosol)
   Genes: RPC_RS05430 and RPC_RS04195 and RPC_RS10055 and RPC_RS03240

7. ATP:propanoate phosphotransferase, EC 2.7.2.1, 2.7.2.15
   ATP + Propionate <-> ADP + Propionyl phosphate  (cytosol)
   Genes: RPC_RS05940 and RPC_RS04190 and RPC_RS05425 and RPC_RS19070 and RPC_RS10050

8. Propanoate:CoA ligase (ADP-forming), EC 6.2.1.13
   ATP + CoA + Propionate <-> ADP + Phosphate + Propionyl-CoA  (cytosol)
   Genes: RPC_RS15490 and RPC_RS22010 and RPC_RS00215

9. (S)-methylmalonyl-CoA carboxy-lyase (propanoyl-CoA-forming), EC 4.1.1.41, 4.1.1.94, 7.2.4.3
   H+ + D-methylmalonyl-CoA -> CO2 + Propionyl-CoA  (cytosol)
   Genes: RPC_RS05315

10. (2S,3R)-3-hydroxybutane-1,2,3-tricarboxylate pyruvate-lyase (succinate-forming), EC 4.1.3.30
   Methylisocitrate <-> Pyruvate + Succinate  (cytosol)
   Genes: RPC_RS17630

11. ATP:propanoate adenylyltransferase, EC 6.2.1.1, 6.2.1.17
   PPi + Propionyladenylate -> ATP + Propionate  (cytosol)
   Genes: RPC_RS15490 and RPC_RS00215

12. Propionyladenylate:CoA propionyltransferase, EC 6.2.1.1, 6.2.1.17
   CoA + Propionyladenylate -> AMP + H+ + Propionyl-CoA  (cytosol)
   Genes: RPC_RS15490 and RPC_RS00215

13. Acetoacetyl-CoA:acetate CoA-transferase, EC 2.8.3.-, 2.8.3.8
   Acetate + Acetoacetyl-CoA <-> Acetyl-CoA + Acetoacetate  (cytosol)
   Genes: RPC_RS04175 and RPC_RS03210 and RPC_RS04170

Subsystem: Propanoate metabolism